One subsystem of KBase model GCF_000008725.1, a genome-scale metabolic model of Chlamydia trachomatis D/UW-3/CX: 4 reactions.
The model file names no subsystems; reactions are grouped by the subsystem or pathway that their identifiers have in BiGG, VMH, KEGG or MetaCyc, so a group may be only a fragment of its pathway.

reaction | equation | compartment | EC | gene rule | PMID
dTTP:alpha-D-glucose-1-phosphate thymidylyltransferase | Glucose-1-phosphate + TTP => PPi + dTDPglucose | cytosol | 2.7.7.24 | - | -
dTDPglucose 4,6-hydro-lyase | dTDPglucose => H2O + dTDP-4-oxo-6-deoxy-D-glucose | cytosol | 4.2.1.46 | - | -
dTDP-4-dehydro-6-deoxy-D-glucose 3,5-epimerase | dTDP-4-oxo-6-deoxy-D-glucose => dTDP-4-oxo-L-rhamnose | cytosol | 5.1.3.13 | - | -
dTDP-6-deoxy-L-mannose:NADP+ 4-oxidoreductase | NADPH + H+ + dTDP-4-oxo-L-rhamnose => NADP + dTDP-rhamnose | cytosol | 1.1.1.133 | - | -

Subsystem: Streptomycin biosynthesis